A KEGG organism pathway
Organism: Ehrlichia chaffeensis Heartland (Prokaryotes > Bacteria > Alphaproteobacteria > Ehrlichia)
The steps and any description are KEGG's general ones. This genome's genes are matched to them by orthology.

[Reactions]
  Succinate <=> Fumarate. Quinone + Succinate <=> Hydroquinone + Fumarate (R02164, EC 1.3.5.1). Catalysed by succinate dehydrogenase flavoprotein subunit: sdhA (ECHHL_0263); succinate dehydrogenase iron-sulfur subunit: ECHHL_0264.
  (S)-3-Hydroxybutanoyl-CoA <=> Acetoacetyl-CoA. (S)-3-Hydroxybutanoyl-CoA + NAD+ <=> Acetoacetyl-CoA + NADH + H+ (R01975, EC 1.1.1.35). Catalysed by 3-hydroxyacyl-CoA dehydrogenase: ECHHL_0513.

The pathway described above: Butanoate metabolism - Ehrlichia chaffeensis Heartland
KEGG pathway echa00650
Class: Metabolism > Carbohydrate metabolism
